Cardiolipin Biosynthesis CL(18:1(9Z)/18:4(6Z,9Z,12Z,15Z)/22:5(4Z,7Z,10Z,13Z,16Z)/16:1(9Z)) (SMP0215101, PW216794)

Organism: Homo sapiens
Category: Metabolite Pathway / Metabolic

Reactions among these elements:
1. Dihydroxyacetone phosphate + NADH => Glycerol 3-phosphate + NAD; catalyst: Glycerol-3-phosphate dehydrogenase [NAD(+)], cytoplasmic (GPD1)
2. Oleoyl-CoA + Glycerol 3-phosphate => Coenzyme A + LysoPA(18:1(9Z)/0:0); catalyst: Glycerol-3-phosphate acyltransferase (GPAM), glycerol-3-phosphate acyltransferase
3. LysoPA(18:1(9Z)/0:0) + Stearidonoyl-CoA => Coenzyme A + PA(18:1(9Z)/18:4(6Z,9Z,12Z,15Z)); catalyst: 1-Acyl-sn-glycerol-3-phosphate acyltransferase epsilon

Proteins:
Glycerol-3-phosphate dehydrogenase [NAD(+)], cytoplasmic (GPD1, P21695); 1-Acyl-sn-glycerol-3-phosphate acyltransferase epsilon (AGPAT5, Q9NUQ2); Phosphatidate cytidylyltransferase 2 (CDS2, O95674); CDP-diacylglycerol--glycerol-3-phosphate 3-phosphatidyltransferase, mitochondrial (PGS1, Q32NB8); Phosphatidylglycerophosphatase and protein-tyrosine phosphatase 1 (PTPMT1, Q8WUK0); Cardiolipin synthase (CRLS1, Q9UJA2); Glycerol-3-phosphate acyltransferase

Genes in the diagram:
GPAM

Metabolites:
CDP-DG(22:5(4Z,7Z,10Z,13Z,16Z)/16:1(9Z)); Coenzyme A; Cytidine monophosphate; Cytidine triphosphate; Dihydroxyacetone phosphate; Glycerol 3-phosphate; Hydrogen Ion; LysoPA(18:1(9Z)/0:0); NAD; NADH; Oleoyl-CoA; PA(18:1(9Z)/18:4(6Z,9Z,12Z,15Z)); PG(16:0/16:0); Phosphate; Pyrophosphate; Stearidonoyl-CoA; Water

Description:
Cardiolipin (CL) is an important component of the inner mitochondrial membrane where it constitutes about 20% of the total lipid composition. It is essential for the optimal function of numerous enzymes that are involved in mitochondrial energy metabolism (Wikipedia). Cardiolipin biosynthesis occurs mainly in the mitochondria, but there also exists an alternative synthesis route for CDP-diacylglycerol that takes place in the endoplasmic reticulum. This second route may supplement this pathway. All membrane-localized enzymes are coloured dark green in the image. First, dihydroxyacetone phosphate (or glycerone phosphate) from glycolysis is used by the cytosolic enzyme glycerol-3-phosphate dehydrogenase [NAD(+)] to synthesize sn-glycerol 3-phosphate. Second, the mitochondrial outer membrane enzyme glycerol-3-phosphate acyltransferase esterifies an acyl-group to the sn-1 position of sn-glycerol 3-phosphate to form 1-acyl-sn-glycerol 3-phosphate (lysophosphatidic acid or LPA). Third, the enzyme 1-acyl-sn-glycerol-3-phosphate acyltransferase converts LPA into phosphatidic acid (PA or 1,2-diacyl-sn-glycerol 3-phosphate) by esterifying an acyl-group to the sn-2 position of the glycerol backbone. PA is then transferred to the inner mitochondrial membrane to continue cardiolipin synthesis. Fourth, magnesium-dependent phosphatidate cytidylyltransferase catalyzes the conversion of PA into CDP-diacylglycerol. Fifth, CDP-diacylglycerol--glycerol-3-phosphate 3-phosphatidyltransferase synthesizes phosphatidylglycerophosphate (PGP). Sixth, phosphatidylglycerophosphatase and protein-tyrosine phosphatase dephosphorylates PGP to form phosphatidylglycerol (PG). Last, cardiolipin synthase catalyzes the synthesis of cardiolipin by transferring a phosphatidyl group from a second CDP-diacylglycerol to PG. It requires a divalent metal cation cofactor.

References:
PMID 16678169, PMID 21173190, PMID 22409430, PMID 18238778, PMID 24549054, PMID 7772607, PMID 14702039, PMID 17974005